# De Novo Triacylglycerol Biosynthesis TG(21:0/14:0/i-20:0) (SMP0102172, PW103212)

Organism: Mus musculus
Category: Metabolic

## Summary
A triglyceride (TG, triacylglycerol, TAG, or triacylglyceride) is an ester derived from glycerol and three fatty acids. Triglycerides are the main constituents of body fat in humans and other animals, as well as vegetable fat. They are also present in the blood to enable the bidirectional transference of adipose fat and blood glucose from the liver, and are a major component of human skin oils (Wikipedia). De novo biosynthesis of triglycerides is also known as the phosphatidic acid pathway, and it is mainly associated with the liver and adipose tissue. All membrane-localized enzymes are coloured dark green in the image. First, dihydroxyacetone phosphate (or glycerone phosphate) from glycolysis is used by the cytosolic enzyme glycerol-3-phosphate dehydrogenase [NAD(+)] to synthesize sn-glycerol 3-phosphate. Second, the mitochondrial outer membrane enzyme glycerol-3-phosphate acyltransferase esterifies an acyl-group to the sn-1 position of sn-glycerol 3-phosphate to form 1-acyl-sn-glycerol 3-phosphate (lysophosphatidic acid or LPA). The next three steps are localized to the endoplasmic reticulum membrane. The enzyme 1-acyl-sn-glycerol-3-phosphate acyltransferase converts LPA into phosphatidic acid (1,2-diacyl-sn-glycerol 3-phosphate) by esterifying an acyl-group to the sn-2 position of the glycerol backbone. Next, magnesium-dependent phosphatidate phosphatase catalyzes the conversion of phosphatidic acid into diacylglycerol. Last, the enzyme diacylglycerol O-acyltransferase synthesizes triacylglycerol from diacylglycerol and a fatty acyl-CoA.

## Proteins
Diacylglycerol O-acyltransferase 1 (Dgat1, Q9Z2A7); Glycerol-3-phosphate acyltransferase 1, mitochondrial (Gpam, Q61586); Phosphatidate phosphatase LPIN1 (Lpin1, Q91ZP3); 1-acyl-sn-glycerol-3-phosphate acyltransferase beta (Agpat2, Q8K3K7); Glycerol-3-phosphate dehydrogenase [NAD(+)], cytoplasmic (Gpd1, P13707)

## Metabolites
Coenzyme A; DG(21:0/14:0/0:0); Dihydroxyacetone phosphate; Glycerol 3-phosphate; Heneicosanoyl-CoA; Hydrogen Ion; Isoeicosanoyl-CoA; LPA(21:0/0:0); NAD; NADH; PA(21:0/14:0); Phosphate; TG(21:0/14:0/i-20:0); Tetradecanoyl-CoA; Water

## Reactions
1. NADH + Dihydroxyacetone phosphate + Hydrogen Ion => NAD + Glycerol 3-phosphate; catalyst: Glycerol-3-phosphate dehydrogenase [NAD(+)], cytoplasmic (Gpd1)
2. Heneicosanoyl-CoA + Glycerol 3-phosphate => Coenzyme A + LPA(21:0/0:0); catalyst: Glycerol-3-phosphate acyltransferase 1, mitochondrial (Gpam)
3. Transport: LPA(21:0/0:0) [Mitochondrial Outer Membrane] => LPA(21:0/0:0) [Endoplasmic Reticulum Membrane]
4. LPA(21:0/0:0) + Tetradecanoyl-CoA => Coenzyme A + PA(21:0/14:0); catalyst: 1-acyl-sn-glycerol-3-phosphate acyltransferase beta (Agpat2)
5. Water + PA(21:0/14:0) => DG(21:0/14:0/0:0) + Phosphate; catalyst: Phosphatidate phosphatase LPIN1 (Lpin1)
6. DG(21:0/14:0/0:0) + Isoeicosanoyl-CoA => Coenzyme A + TG(21:0/14:0/i-20:0); catalyst: Diacylglycerol O-acyltransferase 1 (Dgat1)

## Linked pathways
Glycolysis via Dihydroxyacetone phosphate